One subsystem of draft (petemeng/metagenomics-best-practices), a genome-scale metabolic model of an organism or community that the file does not name: 16 reactions and 17 genes.
The model file names no subsystems; reactions are grouped by the subsystem or pathway that their identifiers have in BiGG, VMH, KEGG or MetaCyc, so a group may be only a fragment of its pathway.

reaction | equation | compartment | EC | gene rule | PMID
Oxoglutarate dehydrogenase (dihydrolipoamide S-succinyltransferase) | CoA + S Succinyldihydrolipoamide => Dihydrolipoamide + Succinyl-CoA | cytosol | 2.3.1.61 | TRUNC_100__k141_3299_30 | -
Succinyl-CoA synthetase (ADP-forming) | ATP + CoA + Succinate <=> ADP + Phosphate + Succinyl-CoA | cytosol | 6.2.1.5 | TRUNC_100__k141_13458_23 or TRUNC_100__k141_20443_89 or (TRUNC_100__k141_13458_22 and TRUNC_100__k141_13458_23) or (TRUNC_100__k141_20443_88 and TRUNC_100__k141_20443_89) | -
Fumarate reductase | Fumarate + Menaquinol 8 => Menaquinone 8 + Succinate | cytosol | - | TRUNC_100__k141_16170_11 and TRUNC_100__k141_3299_26 | -
Fumarate reductase | 2-Demethylmenaquinol 8 + Fumarate => 2-Demethylmenaquinone 8 + Succinate | cytosol | 1.3.99.1 | TRUNC_100__k141_16170_11 and TRUNC_100__k141_3299_26 | -
Fumarase | Fumarate + H2O <=> L-Malate | cytosol | 4.2.1.2 | TRUNC_100__k141_22112_12 | -
Malate dehydrogenase | L-Malate + NAD+ <=> H+ + NADH + Oxaloacetate | cytosol | 1.1.1.299, 1.1.1.37 | TRUNC_100__k141_30190_1 or TRUNC_100__k141_49171_18 | -
Citrate synthase | Acetyl-CoA + H2O + Oxaloacetate => Citrate + CoA + H+ | cytosol | 2.3.3.1, 2.3.3.16, 2.3.3.3 | TRUNC_100__k141_3299_28 | -
Aconitate hydratase | Citrate <=> Isocitrate | cytosol | 4.2.1.3 | TRUNC_100__k141_29181_40 | -
Aconitase (half-reaction B, Isocitrate hydro-lyase) | Cis-Aconitate + H2O <=> Isocitrate | cytosol | 4.2.1.3 | TRUNC_100__k141_29181_40 | -
Isocitrate dehydrogenase (NADP) | Isocitrate + NADP+ <=> 2-Oxoglutarate + CO2 + NADPH | cytosol | 1.1.1.42 | TRUNC_100__k141_38121_10 | -
2-Oxogluterate dehydrogenase | 2-Oxoglutarate + CoA + NAD+ => CO2 + NADH + Succinyl-CoA | cytosol | 1.2.1.52, 1.2.4.2, 1.8.1.4, 2.3.1.61 | (TRUNC_100__k141_22112_46 and TRUNC_100__k141_3299_29 and TRUNC_100__k141_3299_30) or (TRUNC_100__k141_3299_29 and TRUNC_100__k141_3299_30 and TRUNC_100__k141_38696_35) | -
MNXR84838 | 2-Oxoglutarate + CoA + 2 Oxidized ferredoxin => CO2 + 2 Reduced ferredoxin + H+ + Succinyl-CoA | cytosol | - | - | -
2 oxoglutarate decarboxylase | 2-Oxoglutarate + H+ => CO2 + Succinic semialdehyde | cytosol | 4.1.1.71 | - | -
Aconitase (half-reaction A, Citrate hydro-lyase) | Citrate <=> Cis-Aconitate + H2O | cytosol | 4.2.1.3 | TRUNC_100__k141_29181_40 | -
Citrate lyase | Citrate => Acetate + Oxaloacetate | cytosol | 4.1.3.6 | TRUNC_100__k141_13458_21 | -
Succinate dehydrogenase | FADH2 + Fumarate => FAD + Succinate | cytosol | 1.3.5.1 | TRUNC_100__k141_16170_11 and TRUNC_100__k141_3299_26 | -

Genes: TRUNC_100__k141_29181_40, TRUNC_100__k141_22112_46, TRUNC_100__k141_3299_29, TRUNC_100__k141_3299_30, TRUNC_100__k141_38696_35, TRUNC_100__k141_13458_21, TRUNC_100__k141_3299_28, TRUNC_100__k141_16170_11, TRUNC_100__k141_3299_26, TRUNC_100__k141_22112_12, TRUNC_100__k141_38121_10, TRUNC_100__k141_30190_1, TRUNC_100__k141_49171_18, TRUNC_100__k141_13458_23, TRUNC_100__k141_20443_89, TRUNC_100__k141_13458_22, TRUNC_100__k141_20443_88

Subsystem: Citric Acid Cycle